model_Cauris2020 (icakin/Candidas): Valine, leucine and isoleucine degradation
Organism: an organism or community that the file does not name
10 reactions and 12 genes.

reaction | equation | compartment | EC | gene rule | PMID
R00927__cyto: Propanoyl-CoA + Acetyl-CoA <=> CoA + 2-Methylacetoacetyl-CoA | C00024_Acetyl-CoA + C00100_Propanoyl-CoA <=> C00010_CoA + C03344_2-Methylacetoacetyl-CoA | cytoplasmic | 2.3.1.9, 2.3.1.16 | XP_085452799.1 | -
R05064__cyto: (S)-3-Hydroxyisobutyryl-CoA + H2O => CoA + (S)-3-Hydroxyisobutyrate | C06000_(S)-3-Hydroxyisobutyryl-CoA + C00001 => C00010_CoA + C06001_(S)-3-Hydroxyisobutyrate | cytoplasmic | 3.1.2.4 | XP_085453593.1 | -
R05066__cyto: (S)-3-Hydroxyisobutyrate + NAD+ <=> (S)-Methylmalonate semialdehyde + NADH + H+ | C00003_NAD+ + C06001_(S)-3-Hydroxyisobutyrate <=> C06002_(S)-Methylmalonate semialdehyde + C00004_NADH + C00080_H+ | cytoplasmic | 1.1.1.35 | XP_085454179.1 or XP_085454552.1 or XP_085454953.1 or XP_085454977.1 | -
R03869__cyto: (S)-Methylmalonate semialdehyde + NAD+ + H2O <=> Methylmalonate + NADH + H+ | C06002_(S)-Methylmalonate semialdehyde + C00003_NAD+ + C00001 <=> C00004_NADH + C00080_H+ + C02170_Methylmalonate | cytoplasmic | 3.5.1.4 | XP_085452122.1 or XP_085453865.1 or XP_085454779.1 | -
R02199__mito: L-Isoleucine + 2-Oxoglutarate <=> (S)-3-Methyl-2-oxopentanoic acid + L-Glutamate | C00407_L-Isoleucine + C00026_2-Oxoglutarate <=> C00671_(S)-3-Methyl-2-oxopentanoic acid + C00025_L-Glutamate | mitochondria | 2.6.1.42 | XP_085450552.1 | -
R01214__mito: 2-Oxoglutarate + L-Valine <=> L-Glutamate + 3-Methyl-2-oxobutanoic acid | C00026_2-Oxoglutarate + C00183_L-Valine <=> C00025_L-Glutamate + C00141_3-Methyl-2-oxobutanoic acid | mitochondria | 2.6.1.6, 2.6.1.42 | XP_085450552.1 | -
R00238__cyto: 2 Acetyl-CoA => CoA + Acetoacetyl-CoA | 2 C00024_Acetyl-CoA => C00010_CoA + C00332_Acetoacetyl-CoA | cytoplasmic | 2.3.1.9, 2.3.1.16 | XP_085452799.1 or XP_085455399.1 | -
R01978__cyto: Acetyl-CoA + H2O + Acetoacetyl-CoA => (S)-3-Hydroxy-3-methylglutaryl-CoA + CoA | C00024_Acetyl-CoA + C00332_Acetoacetyl-CoA + C00001 => C00356_(S)-3-Hydroxy-3-methylglutaryl-CoA + C00010_CoA | cytoplasmic | 2.3.3.10 | XP_085451085.1 | -
R01214__cyto: 2-Oxoglutarate + L-Valine <=> L-Glutamate + 3-Methyl-2-oxobutanoic acid | C00183_L-Valine + C00026_2-Oxoglutarate <=> C00141_3-Methyl-2-oxobutanoic acid + C00025_L-Glutamate | cytoplasmic | 2.6.1.42, 2.6.1.6 | XP_085450552.1 | -
R01090__cyto: L-Leucine + 2-Oxoglutarate <=> 4-Methyl-2-oxopentanoate + L-Glutamate | C00123_L-Leucine + C00026_2-Oxoglutarate <=> C00233_4-Methyl-2-oxopentanoate + C00025_L-Glutamate | cytoplasmic | 2.6.1.42, 2.6.1.67, 2.6.1.6 | XP_085450552.1 | -